AGORA2 Acinetobacter baumannii 6014059: Pyruvate metabolism
Organism: Acinetobacter baumannii 6014059
18 reactions and 27 genes.

- Aminoacetaldehyde + H2O + NAD+ ⇌ Glycine + 2 H+ + NADH in the cytosol. aldehyde dehydrogenase (aminoacetaldehyde, nad[c]) (EC 1.2.1.3), encoded by Acinetobacter_baumannii_6014059__.RAST.CDS.3674 or Acinetobacter_baumannii_6014059__.RAST.CDS.2765 or Acinetobacter_baumannii_6014059__.RAST.CDS.462 or Acinetobacter_baumannii_6014059__.RAST.CDS.3206 or Acinetobacter_baumannii_6014059__.RAST.CDS.2192 or Acinetobacter_baumannii_6014059__.RAST.CDS.2145 or Acinetobacter_baumannii_6014059__.RAST.CDS.738.
- Acetate + ATP ⇌ Acetyl phosphate + ADP in the cytosol. acetate kinase (EC 2.7.2.1), encoded by Acinetobacter_baumannii_6014059__.RAST.CDS.772.
- Acetyl-CoA + phosphate ⇌ Acetyl phosphate + CoA in the cytosol. phosphotransacetylase (EC 2.3.1.8), encoded by Acinetobacter_baumannii_6014059__.RAST.CDS.771.
- CO2 + NADH + Succinyl-CoA → 2-Oxoglutarate + CoA + NAD+ in the cytosol. 2-Oxogluterate synthase (EC 1.2.4.2, 1.8.1.4, 2.3.1.61), encoded by Acinetobacter_baumannii_6014059__.RAST.CDS.100 or Acinetobacter_baumannii_6014059__.RAST.CDS.98 or Acinetobacter_baumannii_6014059__.RAST.CDS.99.
- D-Glyceraldehyde + H+ + NADH ⇌ Glycerol + NAD+ in the cytosol. alcohol dehydrogenase (glycerol) (EC 1.1.1.1), encoded by Acinetobacter_baumannii_6014059__.RAST.CDS.2709 or Acinetobacter_baumannii_6014059__.RAST.CDS.924 or Acinetobacter_baumannii_6014059__.RAST.CDS.2762 or Acinetobacter_baumannii_6014059__.RAST.CDS.3058 or Acinetobacter_baumannii_6014059__.RAST.CDS.117 or Acinetobacter_baumannii_6014059__.RAST.CDS.2867.
- 2 Ferricytochrome c + L-lactate → 2 Ferrocytochrome C + 2 H+ + Pyruvate in the cytosol. L-Lactate dehydrogenase, irreversible, encoded by Acinetobacter_baumannii_6014059__.RAST.CDS.2903.
- D-lactate + NAD+ ⇌ H+ + NADH + Pyruvate in the cytosol. D-Lactate Dehydrogenase (EC 1.1.1.28), encoded by Acinetobacter_baumannii_6014059__.RAST.CDS.2904.
- H+ + Pyruvate → Acetaldehyde + CO2 in the cytosol. pyruvate decarboxylase (EC 4.1.1.1), encoded by Acinetobacter_baumannii_6014059__.RAST.CDS.2190.
- Acetaldehyde + CoA + NAD+ ⇌ Acetyl-CoA + H+ + NADH in the cytosol. acetaldehyde dehydrogenase (acetylating) (EC 1.2.1.10), no gene assigned.
- Acetyl-CoA + Carboxybiotin-carboxyl-carrier protein → Holocarboxylase (biotin covalent bound to Lys residue of apoC) + Malonyl-CoA in the cytosol. Acetyl-CoA:carbon-dioxide ligase (ADP-forming) (EC 6.4.1.2), encoded by Acinetobacter_baumannii_6014059__.RAST.CDS.3587 and Acinetobacter_baumannii_6014059__.RAST.CDS.1501.
- L-lactate + Ubiquinone-8 → Pyruvate + Ubiquinol-8 in the cytosol. L-Lactate dehydrogenase (ubiquinone) (EC 1.1.2.3), encoded by Acinetobacter_baumannii_6014059__.RAST.CDS.2903.
- L-lactate + Menaquinone 8 → Menaquinol 8 + Pyruvate in the cytosol. L-Lactate dehydrogenase (menaquinone) (EC 1.1.2.3), encoded by Acinetobacter_baumannii_6014059__.RAST.CDS.2903.
- L-malate + NADP+ → CO2 + NADPH + Pyruvate in the cytosol. Malic Enzyme (NADP) (EC 1.1.1.40), encoded by Acinetobacter_baumannii_6014059__.RAST.CDS.2667.
- H+ + Oxaloacetate + phosphate ⇌ CO2 + H2O + Phosphoenolpyruvate in the cytosol. phosphoenolpyruvate carboxylase, reversible (EC 4.1.1.31), encoded by Acinetobacter_baumannii_6014059__.RAST.CDS.940.
- 2 Ferricytochrome c + D-lactate → 2 Ferrocytochrome C + 2 H+ + Pyruvate in the cytosol. D-Lactate dehydrogenase irreversible (EC 1.1.2.4, 1.1.2.5), encoded by Acinetobacter_baumannii_6014059__.RAST.CDS.2904.
- H2O + (R)-S-lactoylglutathionate(1-) → Reduced glutathione + H+ + D-lactate in the cytosol. Hydroxyacylglutathione Hydrolase (EC 3.1.2.6), encoded by Acinetobacter_baumannii_6014059__.RAST.CDS.1231.
- Reduced glutathione + methylglyoxal → (R)-S-lactoylglutathionate(1-) in the cytosol. Lactoylglutathione Lyase (EC 4.4.1.5), encoded by Acinetobacter_baumannii_6014059__.RAST.CDS.2168.
- D-lactate + Ubiquinone-8 → Pyruvate + Ubiquinol-8 in the cytosol. D-lactate dehydrogenase (EC 1.1.2.4), encoded by Acinetobacter_baumannii_6014059__.RAST.CDS.2904.